Organism: Mus musculus
Category: Metabolic

## Description
A triglyceride (TG, triacylglycerol, TAG, or triacylglyceride) is an ester derived from glycerol and three fatty acids. Triglycerides are the main constituents of body fat in humans and other animals, as well as vegetable fat. They are also present in the blood to enable the bidirectional transference of adipose fat and blood glucose from the liver, and are a major component of human skin oils (Wikipedia). De novo biosynthesis of triglycerides is also known as the phosphatidic acid pathway, and it is mainly associated with the liver and adipose tissue. All membrane-localized enzymes are coloured dark green in the image. First, dihydroxyacetone phosphate (or glycerone phosphate) from glycolysis is used by the cytosolic enzyme glycerol-3-phosphate dehydrogenase [NAD(+)] to synthesize sn-glycerol 3-phosphate. Second, the mitochondrial outer membrane enzyme glycerol-3-phosphate acyltransferase esterifies an acyl-group to the sn-1 position of sn-glycerol 3-phosphate to form 1-acyl-sn-glycerol 3-phosphate (lysophosphatidic acid or LPA). The next three steps are localized to the endoplasmic reticulum membrane. The enzyme 1-acyl-sn-glycerol-3-phosphate acyltransferase converts LPA into phosphatidic acid (1,2-diacyl-sn-glycerol 3-phosphate) by esterifying an acyl-group to the sn-2 position of the glycerol backbone. Next, magnesium-dependent phosphatidate phosphatase catalyzes the conversion of phosphatidic acid into diacylglycerol. Last, the enzyme diacylglycerol O-acyltransferase synthesizes triacylglycerol from diacylglycerol and a fatty acyl-CoA.

## Reactions and transport
1. NADH + Dihydroxyacetone phosphate + Hydrogen Ion => NAD + Glycerol 3-phosphate; catalyst: Glycerol-3-phosphate dehydrogenase [NAD(+)], cytoplasmic (Gpd1)
2. Palmityl-CoA + Glycerol 3-phosphate => Coenzyme A + LPA(16:0/0:0); catalyst: Glycerol-3-phosphate acyltransferase 1, mitochondrial (Gpam)
3. Transport: LPA(16:0/0:0) [Mitochondrial Outer Membrane] => LPA(16:0/0:0) [Endoplasmic Reticulum Membrane]
4. Osbondoyl-CoA + LPA(16:0/0:0) => Coenzyme A + PA(16:0/22:5(4Z,7Z,10Z,13Z,16Z)); catalyst: 1-acyl-sn-glycerol-3-phosphate acyltransferase beta (Agpat2)
5. Water + PA(16:0/22:5(4Z,7Z,10Z,13Z,16Z)) => DG(16:0/22:5(4Z,7Z,10Z,13Z,16Z)/0:0) + Phosphate; catalyst: Phosphatidate phosphatase LPIN1 (Lpin1)
6. Tetracosanoyl-CoA + DG(16:0/22:5(4Z,7Z,10Z,13Z,16Z)/0:0) => Coenzyme A + TG(16:0/22:5(4Z,7Z,10Z,13Z,16Z)/24:0); catalyst: Diacylglycerol O-acyltransferase 1 (Dgat1)

## Linked pathways
Glycolysis via Dihydroxyacetone phosphate

## Proteins
Diacylglycerol O-acyltransferase 1 (Dgat1, Q9Z2A7); Glycerol-3-phosphate acyltransferase 1, mitochondrial (Gpam, Q61586); Phosphatidate phosphatase LPIN1 (Lpin1, Q91ZP3); 1-acyl-sn-glycerol-3-phosphate acyltransferase beta (Agpat2, Q8K3K7); Glycerol-3-phosphate dehydrogenase [NAD(+)], cytoplasmic (Gpd1, P13707)

## Metabolites
Coenzyme A; DG(16:0/22:5(4Z,7Z,10Z,13Z,16Z)/0:0); Dihydroxyacetone phosphate; Glycerol 3-phosphate; Hydrogen Ion; LPA(16:0/0:0); NAD; NADH; Osbondoyl-CoA; PA(16:0/22:5(4Z,7Z,10Z,13Z,16Z)); Palmityl-CoA; Phosphate; TG(16:0/22:5(4Z,7Z,10Z,13Z,16Z)/24:0); Tetracosanoyl-CoA; Water

Pathway: De Novo Triacylglycerol Biosynthesis TG(16:0/22:5(4Z,7Z,10Z,13Z,16Z)/24:0) (SMP0065460, PW066470)